Deinococcus radiodurans R1 SEED model (ModelSEED/ProjectNotebooks): Proline, 4-hydroxyproline uptake and utilization
Organism: Deinococcus radiodurans R1 = ATCC 13939 = DSM 20539
3 reactions and 3 genes.

- H2O + NAD + L-Glutamate5-semialdehyde <=> NADH + L-Glutamate + 2 H+ in the cytosol. L-Glutamate 5-semialdehyde:NAD+ oxidoreductase (EC 1.5.1.12), encoded by (peg.2844) or (peg.996).
- FAD + trans-4-Hydroxy-L-proline <=> FADH2 + 3-Hydroxy-L-1-pyrroline-5-carboxylate in the cytosol. trans-4-Hydroxy-L-proline:NAD+ oxidoreductase (EC 1.5.1.12), encoded by peg.997.
- FAD + L-Proline <=> FADH2 + 1-Pyrroline-5-carboxylate in the cytosol. Proline dehydrogenase (EC 1.5.99.8), encoded by peg.997.

Genes: peg.2844, peg.996, peg.997